# Cardiolipin Biosynthesis CL(18:4(6Z,9Z,12Z,15Z)/14:0/18:0/20:2(11Z,14Z)) (SMP0218900)

Organism: Homo sapiens
Category: Metabolite Pathway / Metabolic

## Summary
Cardiolipin (CL) is an important component of the inner mitochondrial membrane where it constitutes about 20% of the total lipid composition. It is essential for the optimal function of numerous enzymes that are involved in mitochondrial energy metabolism (Wikipedia). Cardiolipin biosynthesis occurs mainly in the mitochondria, but there also exists an alternative synthesis route for CDP-diacylglycerol that takes place in the endoplasmic reticulum. This second route may supplement this pathway. All membrane-localized enzymes are coloured dark green in the image. First, dihydroxyacetone phosphate (or glycerone phosphate) from glycolysis is used by the cytosolic enzyme glycerol-3-phosphate dehydrogenase [NAD(+)] to synthesize sn-glycerol 3-phosphate. Second, the mitochondrial outer membrane enzyme glycerol-3-phosphate acyltransferase esterifies an acyl-group to the sn-1 position of sn-glycerol 3-phosphate to form 1-acyl-sn-glycerol 3-phosphate (lysophosphatidic acid or LPA). Third, the enzyme 1-acyl-sn-glycerol-3-phosphate acyltransferase converts LPA into phosphatidic acid (PA or 1,2-diacyl-sn-glycerol 3-phosphate) by esterifying an acyl-group to the sn-2 position of the glycerol backbone. PA is then transferred to the inner mitochondrial membrane to continue cardiolipin synthesis. Fourth, magnesium-dependent phosphatidate cytidylyltransferase catalyzes the conversion of PA into CDP-diacylglycerol. Fifth, CDP-diacylglycerol--glycerol-3-phosphate 3-phosphatidyltransferase synthesizes phosphatidylglycerophosphate (PGP). Sixth, phosphatidylglycerophosphatase and protein-tyrosine phosphatase dephosphorylates PGP to form phosphatidylglycerol (PG). Last, cardiolipin synthase catalyzes the synthesis of cardiolipin by transferring a phosphatidyl group from a second CDP-diacylglycerol to PG. It requires a divalent metal cation cofactor.

## References
PMID 16678169, PMID 21173190, PMID 22409430, PMID 18238778, PMID 24549054, PMID 7772607, PMID 14702039, PMID 17974005